A KEGG organism pathway
Organism: Apodemus sylvaticus (European woodmouse) (Eukaryotes > Animals > Mammals > Rodents) (part 10 of 13)
Genes are placed on KEGG's reference pathway by orthology. The organism may not use every step.

Further reactions
  Tetrahydrobiopterin <=> Dihydrobiopterin. Dihydrobiopterin + NADH + H+ <=> Tetrahydrobiopterin + NAD+ (R01793, EC 1.5.1.34). Catalysed by dihydropteridine reductase: Qdpr (127696367).
  7,8-Dihydrobiopterin <=> Sepiapterin. 7,8-Dihydrobiopterin + NADP+ <=> Sepiapterin + NADPH + H+ (R02975, EC 1.1.1.153). Catalysed by sepiapterin reductase: 127678858.
  Tetrahydrobiopterin <=> Dihydrobiopterin. Dihydrobiopterin + NADPH + H+ <=> Tetrahydrobiopterin + NADP+ (R01794, EC 1.5.1.34). Catalysed by dihydropteridine reductase: Qdpr.
  Tetrahydrobiopterin <=> 4a-Hydroxytetrahydrobiopterin. L-Phenylalanine + Tetrahydrobiopterin + Oxygen <=> L-Tyrosine + 4a-Hydroxytetrahydrobiopterin (R07211, EC 1.14.16.1). Catalysed by phenylalanine-4-hydroxylase: Pah.
  4a-Hydroxytetrahydrobiopterin <=> Dihydrobiopterin. 4a-Hydroxytetrahydrobiopterin <=> Dihydrobiopterin + H2O (R04734, EC 4.2.1.96). Catalysed by 4a-hydroxytetrahydrobiopterin dehydratase: Pcbd2 (127664401), Pcbd1 (127669489).
  Tetrahydrobiopterin <=> 4a-Hydroxytetrahydrobiopterin. L-Tyrosine + Tetrahydrobiopterin + Oxygen <=> 3,4-Dihydroxy-L-phenylalanine + 4a-Hydroxytetrahydrobiopterin (R07212, EC 1.14.16.2). Catalysed by tyrosine 3-monooxygenase: Th.
  Tetrahydrobiopterin <=> 4a-Hydroxytetrahydrobiopterin. L-Tryptophan + Tetrahydrobiopterin + Oxygen <=> 5-Hydroxy-L-tryptophan + 4a-Hydroxytetrahydrobiopterin (R07213, EC 1.14.16.4). Catalysed by tryptophan 5-monooxygenase: Tph1, Tph2.
  Tetrahydrobiopterin <=> 6-(1'-Hydroxy-2'-oxopropyl)-tetrahydropterin. Tetrahydrobiopterin + NADP+ <=> 6-(1'-Hydroxy-2'-oxopropyl)-tetrahydropterin + NADPH + H+ (R11764, EC 1.1.1.21). Catalysed by aldehyde reductase: 127678453.
  6-(1'-Hydroxy-2'-oxopropyl)-tetrahydropterin <=> 6-Pyruvoyltetrahydropterin. 6-(1'-Hydroxy-2'-oxopropyl)-tetrahydropterin + NADP+ <=> 6-Pyruvoyltetrahydropterin + NADPH + H+ (R11763, EC 1.1.1.153, 1.1.1.213). Catalysed by sepiapterin reductase: 127678858; aldo-keto reductase family 1 member C3: 127664685.
  Tetrahydrobiopterin <=> 7,8-Dihydrobiopterin. Tetrahydrobiopterin + NADP+ <=> 7,8-Dihydrobiopterin + NADPH + H+ (R11765, EC 1.5.1.3). Catalysed by dihydrofolate reductase: Dhfr.
  Naringenin <=> Naringenin 7-O-beta-D-glucoside. Naringenin 7-O-beta-D-glucoside + H2O <=> Naringenin + beta-D-Glucose (R13081, EC 3.2.1.21). Catalysed by beta-glucosidase: 127696572.
  N-Acetylneuraminate <=> N-Acetyl-D-mannosamine. N-Acetylneuraminate <=> N-Acetyl-D-mannosamine + Pyruvate (R01811, EC 4.1.3.3). Catalysed by N-acetylneuraminate lyase: Npl (127697555).
  Tyramine <=> 4-Hydroxyphenylacetaldehyde. Tyramine + H2O + Oxygen <=> 4-Hydroxyphenylacetaldehyde + Ammonia + Hydrogen peroxide (R02382, EC 1.4.3.21, 1.4.3.4). Catalysed by monoamine oxidase: Maob, Maoa; primary-amine oxidase: Aoc3, Aoc2.
  Very-long-chain acyl-CoA <=> Very-long-chain trans-2,3-dehydroacyl-CoA. Very-long-chain acyl-CoA + NADP+ <=> Very-long-chain trans-2,3-dehydroacyl-CoA + NADPH + H+ (R10828, EC 1.3.1.93). Catalysed by very-long-chain enoyl-CoA reductase: Tecr (127671483).
  1,3-Diaminopropane <=> 3-Aminopropanal. 1,3-Diaminopropane + Oxygen + H2O <=> 3-Aminopropanal + Ammonia + Hydrogen peroxide (R03139, EC 1.4.3.21). Catalysed by primary-amine oxidase: Aoc3, Aoc2.
  (S)-4-Hydroxymandelonitrile <=> Dhurrin. Dhurrin + H2O <=> (S)-4-Hydroxymandelonitrile + beta-D-Glucose (R10035, EC 3.2.1.21). Catalysed by beta-glucosidase: 127696572.
  Sphinganine <=> Sphinganine 1-phosphate. ATP + Sphinganine <=> ADP + Sphinganine 1-phosphate (R02976, EC 2.7.1.91). Catalysed by sphingosine kinase: Sphk2, Sphk1.
  Sphinganine 1-phosphate <=> Ethanolamine phosphate. Sphinganine 1-phosphate <=> Ethanolamine phosphate + Hexadecanal (R02464, EC 4.1.2.27). Catalysed by sphinganine-1-phosphate aldolase: Sgpl1.
  Ethanolamine phosphate <=> Acetaldehyde. Ethanolamine phosphate + H2O <=> Acetaldehyde + Ammonia + Orthophosphate (R00748, EC 4.2.3.2). Catalysed by ethanolamine-phosphate phospho-lyase: Etnppl (127682089).
  Sphinganine <=> Dihydroceramide. Dihydroceramide + H2O <=> Fatty acid + Sphinganine (R06518, EC 3.5.1.23). Catalysed by dihydroceramidase: Acer3 (127665706); acid ceramidase: Asah1; neutral ceramidase: Asah2.
  Sphinganine <=> Sphinganine 1-phosphate. Sphinganine 1-phosphate + H2O <=> Sphinganine + Orthophosphate (R06520, EC 3.1.3.4). Catalysed by phospholipid phosphatase: 127670636; sphingosine-1-phosphate phosphatase 1: Sgpp1 (127687229); sphingosine-1-phosphate phosphotase 2: Sgpp2 (127693038).
  Phytosphingosine <=> Phytoceramide. Phytoceramide + H2O <=> Fatty acid + Phytosphingosine (R06528, EC 3.5.1.23). Catalysed by acid ceramidase: Asah1; neutral ceramidase: Asah2.
  N-Acylsphingosine <=> Ceramide 1-phosphate. ATP + N-Acylsphingosine <=> ADP + Ceramide 1-phosphate (R01495, EC 2.7.1.138). Catalysed by ceramide kinase: Cerk (127667996).
  N-Acylsphingosine <=> Sphingosine. Acyl-CoA + Sphingosine <=> CoA + N-Acylsphingosine (R01496, EC 2.3.1.291, 2.3.1.297, 2.3.1.298, 2.3.1.299). Catalysed by sphingoid base N-stearoyltransferase: Cers1; sphingoid base N-palmitoyltransferase: Cers5, Cers6; very-long-chain ceramide synthase: Cers4, Cers2; very-long-chain ceramide synthase / ultra-long-chain ceramide synthase: Cers3.
  Sphingosine <=> Psychosine. UDP-alpha-D-galactose + Sphingosine <=> UDP + Psychosine (R01928, EC 2.4.1.47). Catalysed by ceramide galactosyltransferase: Ugt8.
  Sphingosine <=> Sphingosine 1-phosphate. Sphingosine 1-phosphate + H2O <=> Sphingosine + Orthophosphate (R06521, EC 3.1.3.4). Catalysed by phospholipid phosphatase: 127670636; sphingosine-1-phosphate phosphatase 1: Sgpp1; sphingosine-1-phosphate phosphotase 2: Sgpp2.
  Sphingosine <=> Psychosine. Psychosine + H2O <=> D-Galactose + Sphingosine (R13179, EC 3.2.1.46). Catalysed by galactosylceramidase: Galc (127687051).
  N-Acylsphingosine <=> Glucosylceramide. Glucosylceramide + H2O <=> D-Glucose + N-Acylsphingosine (R01498, EC 3.2.1.45). Catalysed by glucosylceramidase: Gba1 (127683114); non-lysosomal glucosylceramidase: Gba2 (127680716).
  N-Acylsphingosine <=> Sphingomyelin. Sphingomyelin + H2O <=> N-Acylsphingosine + Choline phosphate (R02541, EC 3.1.4.12). Catalysed by sphingomyelin phosphodiesterase: Smpd1 (127663820); sphingomyelin phosphodiesterase 2: Smpd2 (127670002); sphingomyelin phosphodiesterase 3: Smpd3 (127671437); sphingomyelin phosphodiesterase 4: Smpd4 (127665750); ectonucleotide pyrophosphatase/phosphodiesterase family member 7: Enpp7 (127695495).
  N-Acylsphingosine <=> Galactosylceramide. Galactosylceramide + H2O <=> D-Galactose + N-Acylsphingosine (R03617, EC 3.2.1.46). Catalysed by galactosylceramidase: Galc.
  Galactosylceramide <=> GM4. Galactosylceramide + N-Acetylneuraminate <=> GM4 + H2O (R04018, EC 3.2.1.18). Catalysed by sialidase-1: Neu1 (127669560); sialidase-2/3/4: Neu3 (127665372), Neu4 (127692629), Neu2 (127692994).
  Galactosylceramide <=> Sulfatide. Sulfatide + H2O <=> Galactosylceramide + Sulfate (R04856, EC 3.1.6.8). Catalysed by arylsulfatase A: Arsa (127667765).
  N-Acylsphingosine <=> Ceramide 1-phosphate. Ceramide 1-phosphate + H2O <=> N-Acylsphingosine + Orthophosphate (R06522, EC 3.1.3.4). Catalysed by phospholipid phosphatase: 127670636; sphingosine-1-phosphate phosphatase 1: Sgpp1; sphingosine-1-phosphate phosphotase 2: Sgpp2.
  N-Acylsphingosine <=> Sphingomyelin. N-Acylsphingosine + Phosphatidylcholine <=> Sphingomyelin + 1,2-Diacyl-sn-glycerol (R08969, EC 2.7.8.27). Catalysed by sphingomyelin synthase / ceramide phosphoethanolamine synthase / phosphatidylethanolamine phospholipase C: Sgms2 (127682683), Sgms1 (127688494).
  S-(Hydroxymethyl)glutathione <=> S-Formylglutathione. S-(Hydroxymethyl)glutathione + NAD+ <=> S-Formylglutathione + NADH + H+ (R06983, EC 1.1.1.284). Catalysed by S-(hydroxymethyl)glutathione dehydrogenase / alcohol dehydrogenase: Adh5.
  S-Formylglutathione <=> Formate. S-Formylglutathione + H2O <=> Formate + Glutathione (R00527, EC 3.1.2.12). Catalysed by S-formylglutathione hydrolase: Esd (127691299).
  (GlcNAc)2 (Man)5 (Asn)1 <=> (GlcNAc)3 (Man)5 (Asn)1. UDP-N-acetyl-D-glucosamine + G00012 <=> UDP + G00013 (R05983, EC 2.4.1.101). Catalysed by alpha-1,3-mannosyl-glycoprotein beta-1,2-N-acetylglucosaminyltransferase: Mgat1 (127695316).
  (GalNAc)2 (GlcA)1 (S)2 <=> DWA-2. G12336 + H2O <=> DWA-2 + N-Acetylgalactosamine 4-sulfate (R07825, EC 3.2.1.35). Catalysed by hyaluronoglucosaminidase: Hyal4, 127677365, 127677863, 127677864, Hyal1, Hyal3, Hyal2.
  Molybdoenzyme molybdenum cofactor <=> Thio-molybdenum cofactor. Molybdoenzyme molybdenum cofactor + L-Cysteine + Reduced acceptor + H+ <=> Thio-molybdenum cofactor + L-Alanine + H2O + Acceptor (R11583, EC 2.8.1.9). Catalysed by molybdenum cofactor sulfurtransferase: Mocos (127663933).
  Dopamine <=> 3,4-Dihydroxyphenylacetaldehyde. Dopamine + H2O + Oxygen <=> 3,4-Dihydroxyphenylacetaldehyde + Ammonia + Hydrogen peroxide (R04300, EC 1.4.3.21, 1.4.3.4). Catalysed by monoamine oxidase: Maob, Maoa; primary-amine oxidase: Aoc3, Aoc2.
  Dopamine <=> 3-Methoxytyramine. S-Adenosyl-L-methionine + Dopamine <=> S-Adenosyl-L-homocysteine + 3-Methoxytyramine (R04301, EC 2.1.1.6). Catalysed by catechol O-methyltransferase: Tomt (127664612), Comt (127665703).
  3-Methoxytyramine <=> 3-Methoxy-4-hydroxyphenylacetaldehyde. 3-Methoxytyramine + H2O + Oxygen <=> 3-Methoxy-4-hydroxyphenylacetaldehyde + Hydrogen peroxide + Ammonia (R04890, EC 1.4.3.4). Catalysed by monoamine oxidase: Maob, Maoa.
  3-Methoxy-4-hydroxyphenylacetaldehyde <=> Homovanillate. 3-Methoxy-4-hydroxyphenylacetaldehyde + NAD+ + H2O <=> Homovanillate + NADH + H+ (R04888, EC 1.2.1.5). Catalysed by aldehyde dehydrogenase (NAD(P)+): 127693169, 127693205, Aldh3b1, Aldh3a1.
  Homovanillate <=> 3,4-Dihydroxyphenylacetate. S-Adenosyl-L-methionine + 3,4-Dihydroxyphenylacetate <=> S-Adenosyl-L-homocysteine + Homovanillate (R03304, EC 2.1.1.6). Catalysed by catechol O-methyltransferase: Tomt, Comt.
  3-Methoxy-4-hydroxyphenylacetaldehyde <=> Homovanillate. 3-Methoxy-4-hydroxyphenylacetaldehyde + NADP+ + H2O <=> Homovanillate + NADPH + H+ (R04889, EC 1.2.1.5). Catalysed by aldehyde dehydrogenase (NAD(P)+): 127693169, 127693205, Aldh3b1, Aldh3a1.
  gamma-L-Glutamyl-L-cysteine <=> 5-Oxoproline + L-Cysteine (R02743, EC 4.3.2.9). Catalysed by gamma-glutamylcyclotransferase: Ggct (127678649).
  5-Oxoproline <=> L-Glutamate. ATP + 5-Oxoproline + 2 H2O <=> ADP + Orthophosphate + L-Glutamate (R00251, EC 3.5.2.9). Catalysed by 5-oxoprolinase (ATP-hydrolysing): Oplah (127667702).
  Propanoate <=> Propanoyl-CoA. ATP + Propanoate + CoA <=> AMP + Diphosphate + Propanoyl-CoA (R00925, EC 6.2.1.1, 6.2.1.17). Catalysed by acetyl-CoA synthetase: Acss1, Acss2; propionyl-CoA synthetase: Acss3 (127671085).
  D-Tagatose 6-phosphate <=> D-Tagatose 1,6-bisphosphate. D-Tagatose 6-phosphate + ATP <=> D-Tagatose 1,6-bisphosphate + ADP (R03236, EC 2.7.1.11). Catalysed by 6-phosphofructokinase 1: Pfkp, Pfkm, Pfkl.
  D-Tagatose 6-phosphate <=> D-Tagatose 1,6-bisphosphate. CTP + D-Tagatose 6-phosphate <=> CDP + D-Tagatose 1,6-bisphosphate (R03237, EC 2.7.1.11). Catalysed by 6-phosphofructokinase 1: Pfkp, Pfkm, Pfkl.
  D-Tagatose 6-phosphate <=> D-Tagatose 1,6-bisphosphate. UTP + D-Tagatose 6-phosphate <=> UDP + D-Tagatose 1,6-bisphosphate (R03238, EC 2.7.1.11). Catalysed by 6-phosphofructokinase 1: Pfkp, Pfkm, Pfkl.
  D-Tagatose 6-phosphate <=> D-Tagatose 1,6-bisphosphate. ITP + D-Tagatose 6-phosphate <=> IDP + D-Tagatose 1,6-bisphosphate (R03239, EC 2.7.1.11). Catalysed by 6-phosphofructokinase 1: Pfkp, Pfkm, Pfkl.
  D-myo-Inositol 1,4,5-trisphosphate <=> 1D-myo-Inositol 1,4-bisphosphate. D-myo-Inositol 1,4,5-trisphosphate + H2O <=> 1D-myo-Inositol 1,4-bisphosphate + Orthophosphate (R03394, EC 3.1.3.56). Catalysed by inositol polyphosphate 5-phosphatase INPP5A: Inpp5a; inositol polyphosphate 5-phosphatase INPP5J/K: Inpp5k, Inpp5j.
  1D-myo-Inositol 1,4-bisphosphate <=> myo-Inositol 4-phosphate. 1D-myo-Inositol 1,4-bisphosphate + H2O <=> myo-Inositol 4-phosphate + Orthophosphate (R03393, EC 3.1.3.57). Catalysed by inositol polyphosphate 1-phosphatase: Inpp1.
  myo-Inositol 4-phosphate <=> myo-Inositol. myo-Inositol 4-phosphate + H2O <=> myo-Inositol + Orthophosphate (R01186, EC 3.1.3.25). Catalysed by myo-inositol-1(or 4)-monophosphatase: 127673355.
  D-myo-Inositol 1,4,5-trisphosphate <=> 1D-myo-Inositol 1,3,4,5-tetrakisphosphate. 1D-myo-Inositol 1,3,4,5-tetrakisphosphate + H2O <=> D-myo-Inositol 1,4,5-trisphosphate + Orthophosphate (R03434, EC 3.1.3.62). Catalysed by multiple inositol-polyphosphate phosphatase / 2,3-bisphosphoglycerate 3-phosphatase: Minpp1.
  1D-myo-Inositol 1,3,4,5-tetrakisphosphate <=> 1D-myo-Inositol 1,3,4-trisphosphate. ATP + 1D-myo-Inositol 1,3,4-trisphosphate <=> ADP + 1D-myo-Inositol 1,3,4,5-tetrakisphosphate (R03428, EC 2.7.1.159). Catalysed by inositol-1,3,4-trisphosphate 5/6-kinase / inositol-tetrakisphosphate 1-kinase: Itpk1.
  D-myo-Inositol 1,4,5-trisphosphate <=> 1D-myo-Inositol 1,4,5,6-tetrakisphosphate. ATP + D-myo-Inositol 1,4,5-trisphosphate <=> ADP + 1D-myo-Inositol 1,4,5,6-tetrakisphosphate (R05800, EC 2.7.1.151). Catalysed by inositol-polyphosphate multikinase: Ipmk.
  1D-myo-Inositol 1,4,5,6-tetrakisphosphate <=> 1D-myo-Inositol 1,3,4,5,6-pentakisphosphate. ATP + 1D-myo-Inositol 1,4,5,6-tetrakisphosphate <=> ADP + 1D-myo-Inositol 1,3,4,5,6-pentakisphosphate (R05801, EC 2.7.1.151). Catalysed by inositol-polyphosphate multikinase: Ipmk.
  4-Aminobutyraldehyde <=> 4-Aminobutanoate. 4-Aminobutyraldehyde + NADP+ + H2O <=> 4-Aminobutanoate + NADPH + H+ (R01986, EC 1.2.1.3). Catalysed by aldehyde dehydrogenase (NAD+): Aldh2, Aldh1b1, Aldh3a2; aldehyde dehydrogenase family 9 member A1: Aldh9a1; aldehyde dehydrogenase family 7 member A1: Aldh7a1.
  4-Aminobutyraldehyde <=> 4-Aminobutanoate. 4-Aminobutyraldehyde + NAD+ + H2O <=> 4-Aminobutanoate + NADH + H+ (R02549, EC 1.2.1.3). Catalysed by aldehyde dehydrogenase (NAD+): Aldh2, Aldh1b1, Aldh3a2; aldehyde dehydrogenase family 9 member A1: Aldh9a1; aldehyde dehydrogenase family 7 member A1: Aldh7a1.
  N-Methylputrescine <=> 1-Methylpyrrolinium. N-Methylputrescine + Oxygen + H+ <=> 1-Methylpyrrolinium + Hydrogen peroxide + Ammonia (R04027, EC 1.4.3.21). Catalysed by primary-amine oxidase: Aoc3, Aoc2.
  Putrescine <=> N-Acetylputrescine. Acetyl-CoA + Putrescine <=> CoA + N-Acetylputrescine (R01154, EC 2.3.1.57). Catalysed by diamine N-acetyltransferase: Sat1 (127674368), Sat2 (127693806).
  Spermidine <=> Spermine. S-Adenosylmethioninamine + Spermidine <=> 5'-Methylthioadenosine + Spermine (R02869, EC 2.5.1.22). Catalysed by spermine synthase: Sms (127675081).
  5-Hydroxy-L-tryptophan <=> 5-Hydroxy-N-formylkynurenine. 5-Hydroxy-L-tryptophan + Oxygen <=> 5-Hydroxy-N-formylkynurenine (R02702, EC 1.13.11.52). Catalysed by indoleamine 2,3-dioxygenase: Ido1, Ido2.
  5-Hydroxy-N-formylkynurenine <=> 5-Hydroxykynurenine. 5-Hydroxy-N-formylkynurenine + H2O <=> 5-Hydroxykynurenine + Formate (R04911, EC 3.5.1.9). Catalysed by arylformamidase: Afmid.
  L-Noradrenaline <=> 3,4-Dihydroxymandelaldehyde. L-Noradrenaline + H2O + Oxygen <=> 3,4-Dihydroxymandelaldehyde + Ammonia + Hydrogen peroxide (R02532, EC 1.4.3.4). Catalysed by monoamine oxidase: Maob, Maoa.
  3,4-Dihydroxymandelaldehyde <=> L-Adrenaline. L-Adrenaline + H2O + Oxygen <=> 3,4-Dihydroxymandelaldehyde + Methylamine + Hydrogen peroxide (R02919, EC 1.4.3.4). Catalysed by monoamine oxidase: Maob, Maoa.
  L-Adrenaline <=> L-Metanephrine. S-Adenosyl-L-methionine + L-Adrenaline <=> S-Adenosyl-L-homocysteine + L-Metanephrine (R02920, EC 2.1.1.6). Catalysed by catechol O-methyltransferase: Tomt, Comt.
  L-Metanephrine <=> 3-Methoxy-4-hydroxyphenylglycolaldehyde. L-Metanephrine + H2O + Oxygen <=> 3-Methoxy-4-hydroxyphenylglycolaldehyde + Hydrogen peroxide + Methylamine (R04894, EC 1.4.3.4). Catalysed by monoamine oxidase: Maob, Maoa.
  3-Methoxy-4-hydroxyphenylglycolaldehyde <=> 3-Methoxy-4-hydroxymandelate. 3-Methoxy-4-hydroxyphenylglycolaldehyde + NAD+ + H2O <=> 3-Methoxy-4-hydroxymandelate + NADH + H+ (R04891, EC 1.2.1.5). Catalysed by aldehyde dehydrogenase (NAD(P)+): 127693169, 127693205, Aldh3b1, Aldh3a1.
  3-Methoxy-4-hydroxyphenylglycolaldehyde <=> 3-Methoxy-4-hydroxymandelate. 3-Methoxy-4-hydroxyphenylglycolaldehyde + NADP+ + H2O <=> 3-Methoxy-4-hydroxymandelate + NADPH + H+ (R04892, EC 1.2.1.5). Catalysed by aldehyde dehydrogenase (NAD(P)+): 127693169, 127693205, Aldh3b1, Aldh3a1.
  3,4-Dihydroxymandelaldehyde <=> 3,4-Dihydroxyphenylethyleneglycol. 3,4-Dihydroxyphenylethyleneglycol + NAD+ <=> 3,4-Dihydroxymandelaldehyde + NADH + H+ (R04880, EC 1.1.1.1). Catalysed by S-(hydroxymethyl)glutathione dehydrogenase / alcohol dehydrogenase: Adh5; alcohol dehydrogenase 1/7: Adh7, Adh1c; alcohol dehydrogenase 6: 127682641; alcohol dehydrogenase 4: Adh4.
  3,4-Dihydroxyphenylethyleneglycol <=> 3-Methoxy-4-hydroxyphenylethyleneglycol. S-Adenosyl-L-methionine + 3,4-Dihydroxyphenylethyleneglycol <=> S-Adenosyl-L-homocysteine + 3-Methoxy-4-hydroxyphenylethyleneglycol (R04881, EC 2.1.1.6). Catalysed by catechol O-methyltransferase: Tomt, Comt.
  3,4-Dihydroxymandelaldehyde <=> 3,4-Dihydroxymandelate. 3,4-Dihydroxymandelaldehyde + NAD+ + H2O <=> 3,4-Dihydroxymandelate + NADH + H+ (R04882, EC 1.2.1.5). Catalysed by aldehyde dehydrogenase (NAD(P)+): 127693169, 127693205, Aldh3b1, Aldh3a1.
  3,4-Dihydroxymandelate <=> 3-Methoxy-4-hydroxymandelate. S-Adenosyl-L-methionine + 3,4-Dihydroxymandelate <=> S-Adenosyl-L-homocysteine + 3-Methoxy-4-hydroxymandelate (R04887, EC 2.1.1.6). Catalysed by catechol O-methyltransferase: Tomt, Comt.
  3,4-Dihydroxymandelaldehyde <=> 3,4-Dihydroxymandelate. 3,4-Dihydroxymandelaldehyde + NADP+ + H2O <=> 3,4-Dihydroxymandelate + NADPH + H+ (R04883, EC 1.2.1.5). Catalysed by aldehyde dehydrogenase (NAD(P)+): 127693169, 127693205, Aldh3b1, Aldh3a1.
  L-Noradrenaline <=> L-Normetanephrine. S-Adenosyl-L-methionine + L-Noradrenaline <=> S-Adenosyl-L-homocysteine + L-Normetanephrine (R02534, EC 2.1.1.6). Catalysed by catechol O-methyltransferase: Tomt, Comt.
  L-Normetanephrine <=> 3-Methoxy-4-hydroxyphenylglycolaldehyde. L-Normetanephrine + H2O + Oxygen <=> 3-Methoxy-4-hydroxyphenylglycolaldehyde + Ammonia + Hydrogen peroxide (R04893, EC 1.4.3.4). Catalysed by monoamine oxidase: Maob, Maoa.
  L-Glutamate 5-semialdehyde <=> L-Glutamate. L-Glutamate 5-semialdehyde + NAD+ + H2O <=> L-Glutamate + NADH + H+ (R00245, EC 1.2.1.88). Catalysed by 1-pyrroline-5-carboxylate dehydrogenase: Aldh4a1.
  3'-Phosphoadenylyl sulfate <=> Adenylyl sulfate. 3'-Phosphoadenylyl sulfate + H2O <=> Adenylyl sulfate + Orthophosphate (R00508, EC 3.1.3.7). Catalysed by 3'(2'), 5'-bisphosphate nucleotidase: Bpnt1 (127697402); Golgi-resident PAP phosphatase: Bpnt2 (127680522).
  D-Galactose <=> Galactitol. D-Galactose + NADH + H+ <=> Galactitol + NAD+ (R01093, EC 1.1.1.21). Catalysed by aldehyde reductase: 127678453.
  D-Galactose <=> Galactitol. D-Galactose + NADPH + H+ <=> Galactitol + NADP+ (R01095, EC 1.1.1.21). Catalysed by aldehyde reductase: 127678453.
  UDP-alpha-D-galactose <=> Lactose. UDP-alpha-D-galactose + D-Glucose <=> UDP + Lactose (R00503, EC 2.4.1.22). Catalysed by alpha-lactalbumin: Lalba (127667767); beta-1,4-galactosyltransferase 1: B4galt1; beta-1,4-galactosyltransferase 2: B4galt2.
  Lactose <=> alpha-D-Glucose + D-Galactose. Lactose + H2O <=> alpha-D-Glucose + D-Galactose (R01678, EC 3.2.1.108, 3.2.1.23). Catalysed by lactase-phlorizin hydrolase: Lct (127697811); beta-galactosidase: Glb1.
  Raffinose <=> Sucrose. Raffinose + H2O <=> D-Galactose + Sucrose (R01103, EC 3.2.1.22). Catalysed by alpha-galactosidase: Gla (127674819).
  Melibiose <=> D-Glucose. Melibiose + H2O <=> D-Galactose + D-Glucose (R01101, EC 3.2.1.22). Catalysed by alpha-galactosidase: Gla.
  D-Gal alpha 1->6D-Gal alpha 1->6D-Glucose <=> D-Galactose. D-Gal alpha 1->6D-Gal alpha 1->6D-Glucose + H2O <=> D-Galactose + Melibiose (R05549, EC 3.2.1.22). Catalysed by alpha-galactosidase: Gla.
  Raffinose <=> Stachyose. Stachyose + H2O <=> Raffinose + D-Galactose (R03634, EC 3.2.1.22). Catalysed by alpha-galactosidase: Gla.
  1-Alkyl-2-acylglycerol <=> 1-Alkyl-2-acylglycerophosphoethanolamine. CDP-ethanolamine + 1-Alkyl-2-acylglycerol <=> CMP + 1-Alkyl-2-acylglycerophosphoethanolamine (R06364, EC 2.7.8.1). Catalysed by ethanolaminephosphotransferase: Selenoi; choline/ethanolamine phosphotransferase: Cept1.
  sn-Glycerol 3-phosphate <=> Glycerone phosphate. sn-Glycerol 3-phosphate + NAD+ <=> Glycerone phosphate + NADH + H+ (R00842, EC 1.1.1.8). Catalysed by glycerol-3-phosphate dehydrogenase (NAD+): Gpd1 (127667241), 127677297, Gpd1l (127688442).
  sn-Glycerol 3-phosphate <=> Glycerol. ATP + Glycerol <=> ADP + sn-Glycerol 3-phosphate (R00847, EC 2.7.1.30). Catalysed by glycerol kinase: Gk (127675043), Gk2 (127696530), 127698126.
  sn-Glycerol 3-phosphate <=> Glycerone phosphate. sn-Glycerol 3-phosphate + FAD <=> Glycerone phosphate + FADH2 (R00848, EC 1.1.5.3). Catalysed by glycerol-3-phosphate dehydrogenase: Gpd2 (127685374).
  Acylglycerone phosphate <=> O-Alkylglycerone phosphate. Acylglycerone phosphate + Long-chain alcohol <=> O-Alkylglycerone phosphate + Long-chain acid anion (R04311, EC 2.5.1.26). Catalysed by alkyldihydroxyacetonephosphate synthase: Agps (127685493).
  1-Alkyl-2-acetyl-sn-glycerol <=> 2-Acetyl-1-alkyl-sn-glycero-3-phosphocholine. CDP-choline + 1-Alkyl-2-acetyl-sn-glycerol <=> CMP + 2-Acetyl-1-alkyl-sn-glycero-3-phosphocholine (R04321, EC 2.7.8.2). Catalysed by diacylglycerol cholinephosphotransferase: Chpt1; choline/ethanolamine phosphotransferase: Cept1.
  2-Acetyl-1-alkyl-sn-glycero-3-phosphocholine <=> 1-Organyl-2-lyso-sn-glycero-3-phosphocholine. Acetyl-CoA + 1-Organyl-2-lyso-sn-glycero-3-phosphocholine <=> CoA + 2-Acetyl-1-alkyl-sn-glycero-3-phosphocholine (R03437, EC 2.3.1.67). Catalysed by lysophosphatidylcholine acyltransferase / lyso-PAF acetyltransferase: Lpcat1 (127666480), Lpcat2 (127671847), 127696236; lysophospholipid acyltransferase: Lpcat4 (127685708).
  1-Organyl-2-lyso-sn-glycero-3-phosphocholine <=> 1-Radyl-2-acyl-sn-glycero-3-phosphocholine. Acyl-CoA + 1-Organyl-2-lyso-sn-glycero-3-phosphocholine <=> CoA + 1-Radyl-2-acyl-sn-glycero-3-phosphocholine (R03438, EC 2.3.1.23). Catalysed by lysophosphatidylcholine acyltransferase / lyso-PAF acetyltransferase: Lpcat1, Lpcat2, 127696236.
  1-Organyl-2-lyso-sn-glycero-3-phosphocholine <=> 1-Radyl-2-acyl-sn-glycero-3-phosphocholine. 1-Radyl-2-acyl-sn-glycero-3-phosphocholine + H2O <=> 1-Organyl-2-lyso-sn-glycero-3-phosphocholine + Carboxylate (R07387, EC 3.1.1.4). Catalysed by secretory phospholipase A2: Pla2g12b, Pla2g1b, Pla2g2c, Pla2g5, Pla2g2e, Pla2g2f, Pla2g2d, Pla2g2a, Pla2g12a, 127694514, Pla2g3; phospholipase B1, membrane-associated: 127687568; cytosolic phospholipase A2: Pla2g4e, Pla2g4d, Pla2g4f, Pla2g4b, Pla2g4a; calcium-independent phospholipase A2: Pla2g6; HRAS-like suppressor 3: Plaat3.
  2-Acetyl-1-alkyl-sn-glycero-3-phosphocholine <=> 1-Organyl-2-lyso-sn-glycero-3-phosphocholine. 2-Acetyl-1-alkyl-sn-glycero-3-phosphocholine + H2O <=> 1-Organyl-2-lyso-sn-glycero-3-phosphocholine + Acetate (R04452, EC 3.1.1.47). Catalysed by platelet-activating factor acetylhydrolase: Pafah2 (127681442), Pla2g7 (127692321); platelet-activating factor acetylhydrolase IB subunit alpha: Pafah1b1 (127695594); platelet-activating factor acetylhydrolase IB subunit beta/gamma: Pafah1b3 (127673259), Pafah1b2 (127689130).
  1,2-Diacyl-sn-glycerol <=> Phosphatidate. ATP + 1,2-Diacyl-sn-glycerol <=> ADP + Phosphatidate (R02240, EC 2.7.1.107). Catalysed by diacylglycerol kinase (ATP): Dgkg (127665606), Dgka (127670387), Dgki (127678475), Dgkz (127685627), Dgkb (127687375), Dgkh (127691260), Dgkd (127692561), Dgke (127693418), Dgkq (127696174).
  N-Acetyl-D-glucosamine 6-phosphate <=> D-Glucosamine 6-phosphate. N-Acetyl-D-glucosamine 6-phosphate + H2O <=> D-Glucosamine 6-phosphate + Acetate (R02059, EC 3.5.1.25). Catalysed by N-acetylglucosamine-6-phosphate deacetylase: Amdhd2 (127694658).
  cis-4-Hydroxy-D-proline <=> 1-Pyrroline-4-hydroxy-2-carboxylate. cis-4-Hydroxy-D-proline + Oxygen <=> 1-Pyrroline-4-hydroxy-2-carboxylate + Hydrogen peroxide (R04221, EC 1.4.3.3). Catalysed by D-amino-acid oxidase: Dao.
  3-(Methylthio)propanoate <=> 1,2-Dihydroxy-5-(methylthio)pent-1-en-3-one. 1,2-Dihydroxy-5-(methylthio)pent-1-en-3-one + Oxygen <=> 3-(Methylthio)propanoate + Formate + CO (R07363, EC 1.13.11.53). Catalysed by 1,2-dihydroxy-3-keto-5-methylthiopentene dioxygenase: Adi1.
  Ethylene oxide <=> Ethylene glycol. Ethylene oxide + H2O <=> Ethylene glycol (R05842, EC 3.3.2.10). Catalysed by soluble epoxide hydrolase / lipid-phosphate phosphatase: Ephx2 (127691383).
  Phytic acid <=> 1-Diphosinositol pentakisphosphate. ATP + Phytic acid <=> ADP + 1-Diphosinositol pentakisphosphate (R05799, EC 2.7.4.24). Catalysed by inositol-hexakisphosphate/diphosphoinositol-pentakisphosphate 1-kinase: Ppip5k1 (127685798), Ppip5k2 (127691858).
  1-Diphosinositol pentakisphosphate <=> 1D-myo-Inositol 1,5-bis(diphosphate) 2,3,4,6-tetrakisphosphate. ATP + 1-Diphosinositol pentakisphosphate <=> ADP + 1D-myo-Inositol 1,5-bis(diphosphate) 2,3,4,6-tetrakisphosphate (R10548, EC 2.7.4.21). Catalysed by inositol-hexakisphosphate 5-kinase: Ip6k3 (127669500), Ip6k2 (127688520), Ip6k1 (127688549).
  Phytic acid <=> 5-PP-InsP5. ATP + Phytic acid <=> ADP + 5-PP-InsP5 (R09087, EC 2.7.4.21). Catalysed by inositol-hexakisphosphate 5-kinase: Ip6k3, Ip6k2, Ip6k1.
  5-PP-InsP5 <=> 1D-myo-Inositol 1,5-bis(diphosphate) 2,3,4,6-tetrakisphosphate. ATP + 5-PP-InsP5 <=> ADP + 1D-myo-Inositol 1,5-bis(diphosphate) 2,3,4,6-tetrakisphosphate (R08964, EC 2.7.4.24). Catalysed by inositol-hexakisphosphate/diphosphoinositol-pentakisphosphate 1-kinase: Ppip5k1, Ppip5k2.
  Calcidiol <=> Secalciferol. Calcidiol + 2 Reduced adrenal ferredoxin + 2 H+ + Oxygen <=> Secalciferol + 2 Oxidized adrenal ferredoxin + H2O (R09516, EC 1.14.15.16). Catalysed by vitamin D3 24-hydroxylase: 127684709.
  Calcitriol <=> Calcitetrol. Calcitriol + 2 Reduced adrenal ferredoxin + 2 H+ + Oxygen <=> Calcitetrol + 2 Oxidized adrenal ferredoxin + H2O (R09515, EC 1.14.15.16). Catalysed by vitamin D3 24-hydroxylase: 127684709.
  1-Acylglycerol <=> 1-Acyl-sn-glycerol 3-phosphate. ATP + 1-Acylglycerol <=> ADP + 1-Acyl-sn-glycerol 3-phosphate (R02757, EC 2.7.1.94). Catalysed by acylglycerol kinase: Agk (127678513).
  1-Acylglycerol <=> 1,2-Diacyl-sn-glycerol. Acyl-CoA + 1-Acylglycerol <=> CoA + 1,2-Diacyl-sn-glycerol (R03755, EC 2.3.1.22). Catalysed by 2-acylglycerol O-acyltransferase 2: Mogat2 (127665520); 2-acylglycerol O-acyltransferase 1: Mogat1 (127692695).
  1-Acylglycerol <=> 1,2-Diacyl-sn-glycerol. 2,3-Dehydroacyl-CoA + 1-Acylglycerol <=> CoA + 1,2-Diacyl-sn-glycerol (R03756, EC 2.3.1.22). Catalysed by 2-acylglycerol O-acyltransferase 2: Mogat2; 2-acylglycerol O-acyltransferase 1: Mogat1.
  Lactosylceramide <=> Globotriaosylceramide. H2O + Globotriaosylceramide <=> D-Galactose + Lactosylceramide (R05961, EC 3.2.1.22). Catalysed by alpha-galactosidase: Gla.
  Globotriaosylceramide <=> Globoside. H2O + Globoside <=> N-Acetyl-D-galactosamine + Globotriaosylceramide (R05963, EC 3.2.1.52). Catalysed by hexosaminidase: Hexb, Hexa.
  Globoside <=> Galactosylgloboside. UDP-D-galactose + Globoside <=> UDP + Galactosylgloboside (R05964, EC 2.4.1.-). Catalysed by beta-1,3-galactosyltransferase 5: B3galt5.
  Galactosylgloboside <=> Monosialylgalactosylgloboside. CMP-N-acetylneuraminate + Galactosylgloboside <=> CMP + Monosialylgalactosylgloboside (R05967, EC 2.4.3.2). Catalysed by beta-galactoside alpha-2,3-sialyltransferase (sialyltransferase 4A): St3gal1; beta-galactoside alpha-2,3-sialyltransferase (sialyltransferase 4B): St3gal2.
  Monosialylgalactosylgloboside <=> V3(NeuAc)2-Gb5Cer. Monosialylgalactosylgloboside + CMP-N-acetylneuraminate <=> V3(NeuAc)2-Gb5Cer + CMP (R13175, EC 2.4.3.8). Catalysed by alpha-N-acetylneuraminate alpha-2,8-sialyltransferase (sialyltransferase 8A): St8sia1.
  Globoside <=> IV4-alpha-Gal-Gb4Cer. UDP-D-galactose + Globoside <=> UDP + IV4-alpha-Gal-Gb4Cer (R11376, EC 2.4.1.228). Catalysed by lactosylceramide 4-alpha-galactosyltransferase: A4galt.
  IV4-alpha-Gal-Gb4Cer <=> NORint. UDP-N-acetyl-D-galactosamine + IV4-alpha-Gal-Gb4Cer <=> UDP + NORint (R11379, EC 2.4.1.79). Catalysed by galactosylgalactosylglucosylceramide beta-D-acetylgalactosaminyltransferase: B3galnt1.
  NORint <=> NOR2 antigen. UDP-D-galactose + NORint <=> UDP + NOR2 antigen (R11377, EC 2.4.1.228). Catalysed by lactosylceramide 4-alpha-galactosyltransferase: A4galt.
  Lactosylceramide <=> iGb3-Cer. UDP-D-galactose + Lactosylceramide <=> UDP + iGb3-Cer (R11320, EC 2.4.1.87). Catalysed by alpha-1,3-galactosyltransferase 2: A3galt2 (127681316).
  GM3 <=> GM2. UDP-N-acetyl-D-galactosamine + GM3 <=> UDP + GM2 (R05939, EC 2.4.1.92). Catalysed by (N-Acetylneuraminyl)-galactosylglucosylceramide N-acetylgalactosaminyltransferase: B4galnt1 (127670493).
  GM2 <=> GM1. UDP-D-galactose + GM2 <=> UDP + GM1 (R05941, EC 2.4.1.62). Catalysed by ganglioside galactosyltransferase: B3galt4 (127669622).
  GM1 <=> GD1a. CMP-N-acetylneuraminate + GM1 <=> CMP + GD1a (R05942, EC 2.4.3.2). Catalysed by beta-galactoside alpha-2,3-sialyltransferase (sialyltransferase 4A): St3gal1; beta-galactoside alpha-2,3-sialyltransferase (sialyltransferase 4B): St3gal2.
  GD1a <=> GT1a. CMP-N-acetylneuraminate + GD1a <=> CMP + GT1a (R05943, EC 2.4.3.-). Catalysed by alpha-N-acetyl-neuraminate alpha-2,8-sialyltransferase (sialyltransferase 8E): St8sia5.
  GM2 <=> GM1. GM1 + H2O <=> GM2 + D-Galactose (R06010, EC 3.2.1.23). Catalysed by beta-galactosidase: Glb1.
  GM3 <=> GM2. GM2 + H2O <=> GM3 + N-Acetyl-D-galactosamine (R06004, EC 3.2.1.52). Catalysed by hexosaminidase: Hexb, Hexa.
  GD3 <=> GD2. UDP-N-acetyl-D-galactosamine + GD3 <=> UDP + GD2 (R05946, EC 2.4.1.92). Catalysed by (N-Acetylneuraminyl)-galactosylglucosylceramide N-acetylgalactosaminyltransferase: B4galnt1.
  GD2 <=> GD1b. UDP-D-galactose + GD2 <=> UDP + GD1b (R05948, EC 2.4.1.62). Catalysed by ganglioside galactosyltransferase: B3galt4.

This pathway is Metabolic pathways - Apodemus sylvaticus (European woodmouse).
KEGG pathway asyl01100
